Pyruvate metabolism in Sarcina nov ERR2221152
Subsystem of AGORA2 Sarcina nov ERR2221152, a genome-scale metabolic model of Sarcina nov ERR2221152, version 2.01. It holds 16 reactions and 24 genes.

- Aminoacetaldehyde + H2O + NAD+ ⇌ Glycine + 2 H+ + NADH in the cytosol. aldehyde dehydrogenase (aminoacetaldehyde, nad[c]) (EC 1.2.1.3), encoded by ERR2221152.contigs.RAST.CDS.2888. MetaNetX MNXR27865.
- Acetaldehyde + CoA + NAD+ ⇌ Acetyl-CoA + H+ + NADH in the cytosol. acetaldehyde dehydrogenase (acetylating) (EC 1.2.1.10), encoded by ERR2221152.contigs.RAST.CDS.3348. MetaNetX MNXR353.
- Acetyl-CoA + Carboxybiotin-carboxyl-carrier protein → Holocarboxylase (biotin covalent bound to Lys residue of apoC) + Malonyl-CoA in the cytosol. Acetyl-CoA:carbon-dioxide ligase (ADP-forming) (EC 6.4.1.2), encoded by ERR2221152.contigs.RAST.CDS.2439 and ERR2221152.contigs.RAST.CDS.2438. MetaNetX MNXR48676.
- Acetyl-CoA + CO2 + Reduced ferredoxin ⇌ CoA + Oxidized ferredoxin + H+ + Pyruvate in the cytosol. Pyruvate-flavodoxin oxidoreductase (EC 1.2.7.-) (EC 1.2.7.1), encoded by ERR2221152.contigs.RAST.CDS.919 or ERR2221152.contigs.RAST.CDS.304. MetaNetX MNXR84837.
- CoA + Pyruvate → Acetyl-CoA + Formate in the cytosol. pyruvate formate lyase (EC 2.3.1.54), encoded by (ERR2221152.contigs.RAST.CDS.832 or ERR2221152.contigs.RAST.CDS.2293) or (ERR2221152.contigs.RAST.CDS.2490 or ERR2221152.contigs.RAST.CDS.2292). MetaNetX MNXR4175.
- Acetyl-CoA + phosphate ⇌ Acetyl phosphate + CoA in the cytosol. phosphotransacetylase (EC 2.3.1.8), encoded by ERR2221152.contigs.RAST.CDS.3417. MetaNetX MNXR4502.
- Acetate + ATP ⇌ Acetyl phosphate + ADP in the cytosol. acetate kinase (EC 2.7.2.1), encoded by ERR2221152.contigs.RAST.CDS.3418 or ERR2221152.contigs.RAST.CDS.3557. MetaNetX MNXR390.
- Acetyl phosphate + H2O → Acetate + H+ + phosphate in the cytosol. acylphosphatase (2) (EC 3.6.1.7), encoded by ERR2221152.contigs.RAST.CDS.2498. MetaNetX MNXR461.
- D-Glyceraldehyde + H+ + NADH ⇌ Glycerol + NAD+ in the cytosol. alcohol dehydrogenase (glycerol) (EC 1.1.1.1), encoded by ERR2221152.contigs.RAST.CDS.3348. MetaNetX MNXR68334.
- butanol + NAD+ ⇌ Butanal + H+ + NADH in the cytosol. alcohol dehydrogenase (butanol) (EC 1.1.1.-), encoded by (ERR2221152.contigs.RAST.CDS.2378 or ERR2221152.contigs.RAST.CDS.2887) and unknown gene. MetaNetX MNXR15352.
- 2 Ferricytochrome c + L-lactate → 2 Ferrocytochrome C + 2 H+ + Pyruvate in the cytosol. L-Lactate dehydrogenase, irreversible, encoded by ERR2221152.contigs.RAST.CDS.1892 or ERR2221152.contigs.RAST.CDS.1.
- L-lactate + Ubiquinone-8 → Pyruvate + Ubiquinol-8 in the cytosol. L-Lactate dehydrogenase (ubiquinone) (EC 1.1.2.3), encoded by ERR2221152.contigs.RAST.CDS.1892 or ERR2221152.contigs.RAST.CDS.1. MetaNetX MNXR55668.
- L-lactate + Menaquinone 8 → Menaquinol 8 + Pyruvate in the cytosol. L-Lactate dehydrogenase (menaquinone) (EC 1.1.2.3), encoded by ERR2221152.contigs.RAST.CDS.1892 or ERR2221152.contigs.RAST.CDS.1. MetaNetX MNXR69304.
- L-malate + NADP+ → CO2 + NADPH + Pyruvate in the cytosol. Malic Enzyme (NADP) (EC 1.1.1.40), encoded by ERR2221152.contigs.RAST.CDS.240 or ERR2221152.contigs.RAST.CDS.927 or ERR2221152.contigs.RAST.CDS.3598. Rhea 18256; KEGG R00216; MetaNetX MNXR101443.
- Dihydroxyacetone phosphate → methylglyoxal + phosphate in the cytosol. Methylglyoxal Synthase (EC 4.2.3.3), encoded by ERR2221152.contigs.RAST.CDS.1176. Rhea 17940; KEGG R01016; MetaNetX MNXR101551.
- Reduced glutathione + methylglyoxal → (R)-S-lactoylglutathionate(1-) in the cytosol. Lactoylglutathione Lyase (EC 4.4.1.5), encoded by ERR2221152.contigs.RAST.CDS.1891 or ERR2221152.contigs.RAST.CDS.3149. Rhea 19072; KEGG R02530; MetaNetX MNXR100355.